One subsystem of Serinicoccus-marinus (paromita98/RECONSTRUCTION-OF-GENOME-SCALE-METABOLIC-MODEL), a genome-scale metabolic model of Serinicoccus marinus: 8 reactions and 3 genes.

1. 5-Methyltetrahydrofolate:L-homocysteine S-methyltransferase, EC 2.1.1.13
   Homocysteine + 5-Methyltetrahydrofolate => L-Methionine + Tetrahydrofolate  (cytosol)
   Genes: NZ_CP043808_1_2792669_2796247
   KEGG R00946; MetaNetX MNXR101481

2. Formate:tetrahydrofolate ligase (ADP-forming), EC 6.3.4.3
   ATP + Formate + Tetrahydrofolate => Phosphate + ADP + 10-Formyltetrahydrofolate  (cytosol)
   Genes: NZ_CP043808_1_2673600_2671945
   KEGG R00943; MetaNetX MNXR99672

3. 10-Formyltetrahydrofolate amidohydrolase, EC 3.5.1.10
   H2O + 10-Formyltetrahydrofolate => H+ + Formate + Tetrahydrofolate  (cytosol)
   KEGG R00944; MetaNetX MNXR99669

4. 5,10-Methylenetetrahydrofolate:glycine hydroxymethyltransferase, EC 2.1.2.1
   H2O + Glycine + 5-10-Methylenetetrahydrofolate <=> L-Serine + Tetrahydrofolate  (cytosol)
   KEGG R00945; MetaNetX MNXR100142

5. 5,10-methylenetetrahydromethanopterin:glycine hydroxymethyltransferase, EC 2.1.2.1
   L-Serine + H4MPT => H2O + Glycine + 5,10-Methylenetetrahydromethanopterin  (cytosol)

6. 5,10-Methenyltetrahydrofolate 5-hydrolase(decyclizing), EC 3.5.4.9
   H2O + 5-10-Methenyltetrahydrofolate <=> H+ + 10-Formyltetrahydrofolate  (cytosol)
   Genes: NZ_CP043808_1_2310305_2309475
   KEGG R01655; MetaNetX MNXR101748

7. 5,10-methylenetetrahydrofolate:NADP+ oxidoreductase, EC 1.5.1.5
   NADP + 5-10-Methylenetetrahydrofolate <=> NADPH + 5-10-Methenyltetrahydrofolate  (cytosol)
   Genes: NZ_CP043808_1_2310305_2309475
   KEGG R01220; MetaNetX MNXR101749

8. 5-methyltetrahydropteroyltri-L-glutamate:L-selenohomocysteine Se-methyltransferase, EC 2.1.1.13
   5-Methyltetrahydropteroyltri-L-glutamate + Selenohomocysteine <=> Tetrahydropteroyltri-L-glutamate + Selenomethionine  (cytosol)
   Genes: NZ_CP043808_1_2792669_2796247

Subsystem: folate transformations I